A KEGG organism pathway
Organism: Ochotona curzoniae (black-lipped pika) (Eukaryotes > Animals > Mammals > Lagomorpha)
Genes are placed on KEGG's reference pathway by orthology. The organism may not use every step.

Reaction sequence 1:
Step 1: beta-D-Glucose 6-phosphate => D-Glucono-1,5-lactone 6-phosphate. beta-D-Glucose 6-phosphate + NADP+ <=> D-Glucono-1,5-lactone 6-phosphate + NADPH + H+ (R02736, EC 1.1.1.363, 1.1.1.49). Catalysed by glucose-6-phosphate 1-dehydrogenase: G6PD (121152522); hexose-6-phosphate dehydrogenase: H6PD (121161469). Alternatively: beta-D-Glucose 6-phosphate + NAD+ <=> D-Glucono-1,5-lactone 6-phosphate + NADH + H+ (R10907, EC 1.1.1.363). Catalysed by glucose-6-phosphate 1-dehydrogenase: G6PD.
Step 2: D-Glucono-1,5-lactone 6-phosphate => 6-Phospho-D-gluconate. D-Glucono-1,5-lactone 6-phosphate + H2O <=> 6-Phospho-D-gluconate (R02035, EC 3.1.1.31). Catalysed by 6-phosphogluconolactonase: PGLS (121163379); hexose-6-phosphate dehydrogenase: H6PD.
Step 3: 6-Phospho-D-gluconate => D-Ribulose 5-phosphate. 6-Phospho-D-gluconate + NADP+ <=> D-Ribulose 5-phosphate + CO2 + NADPH + H+ (R01528, EC 1.1.1.44). Catalysed by 6-phosphogluconate dehydrogenase: PGD (121161484). Alternatively: 6-Phospho-D-gluconate + NAD+ <=> D-Ribulose 5-phosphate + CO2 + NADH + H+ (R10221, EC 1.1.1.343). Catalysed by 6-phosphogluconate dehydrogenase: PGD.
Step 4: D-Ribulose 5-phosphate <=> D-Xylulose 5-phosphate (R01529, EC 5.1.3.1). Catalysed by ribulose-phosphate 3-epimerase: RPE (121159445).
Step 5: From the product of step 3: D-Ribulose 5-phosphate <=> D-Ribose 5-phosphate. D-Ribose 5-phosphate <=> D-Ribulose 5-phosphate (R01056, EC 5.3.1.6). Catalysed by ribose 5-phosphate isomerase A: RPIA (121165103), 121168136.
Step 6: D-Ribose 5-phosphate + D-Xylulose 5-phosphate <=> Sedoheptulose 7-phosphate + D-Glyceraldehyde 3-phosphate. Sedoheptulose 7-phosphate + D-Glyceraldehyde 3-phosphate <=> D-Ribose 5-phosphate + D-Xylulose 5-phosphate (R01641, EC 2.2.1.1). Catalysed by transketolase: TKTL2 (121150477), TKTL1 (121152573), TKT (121165779).
Step 7: Sedoheptulose 7-phosphate + D-Glyceraldehyde 3-phosphate <=> D-Erythrose 4-phosphate + D-Fructose 6-phosphate (R08575, EC 2.2.1.2). Catalysed by transaldolase: TALDO1 (121150048).
Step 8: D-Erythrose 4-phosphate + D-Xylulose 5-phosphate <=> D-Fructose 6-phosphate + D-Glyceraldehyde 3-phosphate. D-Fructose 6-phosphate + D-Glyceraldehyde 3-phosphate <=> D-Erythrose 4-phosphate + D-Xylulose 5-phosphate (R01067, EC 2.2.1.1). Catalysed by transketolase: TKTL2, TKTL1, TKT.
Step 9: D-Fructose 6-phosphate <=> alpha-D-Glucose 6-phosphate. alpha-D-Glucose 6-phosphate <=> D-Fructose 6-phosphate (R13199, EC 5.3.1.9). Catalysed by glucose-6-phosphate isomerase: GPI (121153724).
Step 10: alpha-D-Glucose 6-phosphate <=> beta-D-Glucose 6-phosphate (R02739, EC 5.3.1.9). Catalysed by glucose-6-phosphate isomerase: GPI.

Reaction sequence 2:
Step 1: alpha-D-Glucose => alpha-D-Glucose 6-phosphate. ATP + alpha-D-Glucose <=> ADP + alpha-D-Glucose 6-phosphate (R01786, EC 2.7.1.1, 2.7.1.2). Catalysed by hexokinase: HK3 (121145222), HK1 (121153373), HKDC1 (121153493), HK2 (121165149); glucokinase: GCK (121145705). Alternatively: alpha-D-Glucose + ADP <=> alpha-D-Glucose 6-phosphate + AMP (R09085, EC 2.7.1.147). Catalysed by ADP-dependent glucokinase: ADPGK (121148732).
Step 2: alpha-D-Glucose 6-phosphate <=> D-Fructose 6-phosphate. Reaction R13199 (GPI), as in step 9 of reaction sequence 1.
Step 3: D-Fructose 6-phosphate => D-Fructose 1,6-bisphosphate. ATP + D-Fructose 6-phosphate <=> ADP + D-Fructose 1,6-bisphosphate (R00756, EC 2.7.1.11). Catalysed by 6-phosphofructokinase 1: PFKP (121147959), PFKM (121155526), PFKL (121160694).
Step 4: D-Fructose 1,6-bisphosphate <=> Glycerone phosphate + D-Glyceraldehyde 3-phosphate (R01068, EC 4.1.2.13). Catalysed by fructose-bisphosphate aldolase, class I: ALDOA (121151564), 121166714, 121169210, ALDOC (121170396), 121170501, ALDOB (121172471).
Step 5: Glycerone phosphate <=> D-Glyceraldehyde 3-phosphate. D-Glyceraldehyde 3-phosphate <=> Glycerone phosphate (R01015, EC 5.3.1.1). Catalysed by triosephosphate isomerase (TIM): TPI1 (121155461).
Step 6: D-Glyceraldehyde 3-phosphate <=> 3-Phospho-D-glyceroyl phosphate. D-Glyceraldehyde 3-phosphate + Orthophosphate + NAD+ <=> 3-Phospho-D-glyceroyl phosphate + NADH + H+ (R01061, EC 1.2.1.12). Catalysed by glyceraldehyde 3-phosphate dehydrogenase (phosphorylating): 121144679, GAPDH (121155451).
Step 7: 3-Phospho-D-glyceroyl phosphate <=> 3-Phospho-D-glycerate. ATP + 3-Phospho-D-glycerate <=> ADP + 3-Phospho-D-glyceroyl phosphate (R01512, EC 2.7.2.3). Catalysed by phosphoglycerate kinase: PGK2 (121158644), PGK1 (121169023).
Step 8: 3-Phospho-D-glycerate <=> 2-Phospho-D-glycerate. 2-Phospho-D-glycerate <=> 3-Phospho-D-glycerate (R01518, EC 5.4.2.11). Catalysed by 2,3-bisphosphoglycerate-dependent phosphoglycerate mutase: PGAM2 (121145677), PGAM1 (121164274).
Step 9: 2-Phospho-D-glycerate <=> Phosphoenolpyruvate. 2-Phospho-D-glycerate <=> Phosphoenolpyruvate + H2O (R00658, EC 4.2.1.11). Catalysed by enolase 1/2/3: ENO2 (121155464), ENO1 (121161468), 121169321, ENO3 (121170230); enolase 4: ENO4 (121163963).
Step 10: Phosphoenolpyruvate => Pyruvate. ATP + Pyruvate <=> ADP + Phosphoenolpyruvate (R00200, EC 2.7.1.40). Catalysed by pyruvate kinase: PKM (121149375); pyruvate kinase isozymes R/L: PKLR (121168452).

Reaction sequence 3:
Step 1: Acetyl-CoA + Oxaloacetate <=> Citrate. Citrate + CoA <=> Acetyl-CoA + H2O + Oxaloacetate (R00351, EC 2.3.3.1). Catalysed by citrate synthase: CS (121158734).
Step 2: Citrate => Isocitrate. Citrate <=> cis-Aconitate + H2O (R01325, EC 4.2.1.3). Catalysed by aconitate hydratase: ACO1 (121145085), ACO2 (121160722). Then: Isocitrate <=> cis-Aconitate + H2O (R01900, EC 4.2.1.3). Catalysed by aconitate hydratase: ACO1, ACO2. Alternatively: Citrate <=> Isocitrate (R01324, EC 4.2.1.3). Catalysed by aconitate hydratase: ACO1, ACO2.
Step 3: Isocitrate => 2-Oxoglutarate. Isocitrate + NADP+ <=> Oxalosuccinate + NADPH + H+ (R01899, EC 1.1.1.42). Catalysed by isocitrate dehydrogenase: IDH2 (121148885), IDH1 (121159436), 121166305. Then: Oxalosuccinate <=> 2-Oxoglutarate + CO2 (R00268, EC 1.1.1.42). Catalysed by isocitrate dehydrogenase: IDH2, IDH1, 121166305. Alternatively: Isocitrate + NADP+ <=> 2-Oxoglutarate + CO2 + NADPH + H+ (R00267, EC 1.1.1.42). Catalysed by isocitrate dehydrogenase: IDH2, IDH1, 121166305. Alternatively: Isocitrate + NAD+ <=> 2-Oxoglutarate + CO2 + NADH + H+ (R00709, EC 1.1.1.41). Catalysed by isocitrate dehydrogenase (NAD+): IDH3A (121148967), IDH3G (121152499), IDH3B (121157451), 121166713.
Step 4: 2-Oxoglutarate + Enzyme N6-(lipoyl)lysine => [Dihydrolipoyllysine-residue succinyltransferase] S-succinyldihydrolipoyllysine. 2-Oxoglutarate + Thiamin diphosphate <=> 3-Carboxy-1-hydroxypropyl-ThPP + CO2 (R00621, EC 1.2.4.2). Catalysed by 2-oxoglutarate dehydrogenase E1 component: OGDH (121145871), OGDHL (121149763). Then: 3-Carboxy-1-hydroxypropyl-ThPP + Enzyme N6-(lipoyl)lysine <=> [Dihydrolipoyllysine-residue succinyltransferase] S-succinyldihydrolipoyllysine + Thiamin diphosphate (R03316, EC 1.2.4.2). Catalysed by 2-oxoglutarate dehydrogenase E1 component: OGDH, OGDHL. Alternatively: 2-Oxoglutarate + Enzyme N6-(lipoyl)lysine <=> [Dihydrolipoyllysine-residue succinyltransferase] S-succinyldihydrolipoyllysine + CO2 (R01700, EC 1.2.4.2). Catalysed by 2-oxoglutarate dehydrogenase E1 component: OGDH, OGDHL.
Step 5: [Dihydrolipoyllysine-residue succinyltransferase] S-succinyldihydrolipoyllysine => Succinyl-CoA + Enzyme N6-(dihydrolipoyl)lysine. Succinyl-CoA + Enzyme N6-(dihydrolipoyl)lysine <=> CoA + [Dihydrolipoyllysine-residue succinyltransferase] S-succinyldihydrolipoyllysine (R02570, EC 2.3.1.61). Catalysed by 2-oxoglutarate dehydrogenase E2 component (dihydrolipoamide succinyltransferase): DLST (121152965).
Step 6: Enzyme N6-(dihydrolipoyl)lysine => Enzyme N6-(lipoyl)lysine. Enzyme N6-(dihydrolipoyl)lysine + NAD+ <=> Enzyme N6-(lipoyl)lysine + NADH + H+ (R07618, EC 1.8.1.4). Catalysed by dihydrolipoyl dehydrogenase: DLD (121170781).
Step 7: Succinyl-CoA <=> Succinate. GTP + Succinate + CoA <=> GDP + Orthophosphate + Succinyl-CoA (R00432, EC 6.2.1.4). Catalysed by succinyl-CoA synthetase alpha subunit: SUCLG1 (121165141); succinyl-CoA synthetase beta subunit: SUCLA2 (121163695), SUCLG2 (121165833). Alternatively: ITP + Succinate + CoA <=> IDP + Orthophosphate + Succinyl-CoA (R00727, EC 6.2.1.4). Catalysed by succinyl-CoA synthetase alpha subunit: SUCLG1; succinyl-CoA synthetase beta subunit: SUCLA2, SUCLG2.
Step 8: Succinate <=> Fumarate. Quinone + Succinate <=> Hydroquinone + Fumarate (R02164, EC 1.3.5.1). Catalysed by succinate dehydrogenase (ubiquinone) flavoprotein subunit: SDHA (121154403); succinate dehydrogenase (ubiquinone) iron-sulfur subunit: SDHB (121161531); succinate dehydrogenase (ubiquinone) cytochrome b560 subunit: SDHC (121171484); succinate dehydrogenase (ubiquinone) membrane anchor subunit: SDHD (121154116).
Step 9: Fumarate <=> (S)-Malate. (S)-Malate <=> Fumarate + H2O (R01082, EC 4.2.1.2). Catalysed by fumarate hydratase, class II: FH (121148010).
Step 10: (S)-Malate <=> Oxaloacetate. (S)-Malate + NAD+ <=> Oxaloacetate + NADH + H+ (R00342, EC 1.1.1.37). Catalysed by malate dehydrogenase: MDH1 (121164933).

Reaction sequence 4:
Step 1: Glycine + Lipoylprotein <=> [Protein]-S8-aminomethyldihydrolipoyllysine + CO2 (R03425, EC 1.4.4.2). Catalysed by glycine cleavage system P protein (glycine dehydrogenase): GLDC (121162059).
Step 2: [Protein]-S8-aminomethyldihydrolipoyllysine + Tetrahydrofolate <=> Dihydrolipoylprotein + 5,10-Methylenetetrahydrofolate + Ammonia (R04125, EC 2.1.2.10). Catalysed by glycine cleavage system T protein (aminomethyltransferase): AMT (121165700).
Step 3: Dihydrolipoylprotein => Lipoylprotein. Dihydrolipoylprotein + NAD+ <=> Lipoylprotein + NADH + H+ (R03815, EC 1.8.1.4). Catalysed by dihydrolipoyl dehydrogenase: DLD.
Step 4: From the substrate of step 2: Glycine + Tetrahydrofolate => Ammonia + 5,10-Methylenetetrahydrofolate. Glycine + Tetrahydrofolate + NAD+ <=> 5,10-Methylenetetrahydrofolate + Ammonia + CO2 + NADH + H+ (R01221, EC 1.4.1.27). Catalysed by glycine cleavage system P protein (glycine dehydrogenase): GLDC; dihydrolipoyl dehydrogenase: DLD; glycine cleavage system T protein (aminomethyltransferase): AMT; glycine cleavage system H protein: GCSH (121157888).

Reaction sequence 5:
Step 1: 3-Phospho-D-glycerate => 3-Phosphonooxypyruvate. 3-Phospho-D-glycerate + NAD+ <=> 3-Phosphonooxypyruvate + NADH + H+ (R01513, EC 1.1.1.95). Catalysed by D-3-phosphoglycerate dehydrogenase / 2-oxoglutarate reductase: 121166472, PHGDH (121168515).
Step 2: 3-Phosphonooxypyruvate => O-Phospho-L-serine. O-Phospho-L-serine + 2-Oxoglutarate <=> 3-Phosphonooxypyruvate + L-Glutamate (R04173, EC 2.6.1.52). Catalysed by phosphoserine aminotransferase: PSAT1 (121162040).
Step 3: O-Phospho-L-serine => L-Serine. O-Phospho-L-serine + H2O <=> L-Serine + Orthophosphate (R00582, EC 3.1.3.3). Catalysed by phosphoserine phosphatase: PSPH (121151924).

Reaction sequence 6 (genes listed for only part of it):
Step 1: CO2 + D-Ribulose 1,5-bisphosphate => 3-Phospho-D-glycerate. Reaction R00024. No gene is listed for this step.
Step 2: 3-Phospho-D-glycerate <=> 3-Phospho-D-glyceroyl phosphate. Reaction R01512 (PGK2, PGK1), as in step 7 of reaction sequence 2.
Step 3: 3-Phospho-D-glyceroyl phosphate <=> D-Glyceraldehyde 3-phosphate. Reaction R01061 (121144679, GAPDH), as in step 6 of reaction sequence 2.
Step 4: D-Glyceraldehyde 3-phosphate <=> Glycerone phosphate. Reaction R01015 (TPI1), as in step 5 of reaction sequence 2.
Step 5: D-Glyceraldehyde 3-phosphate + Glycerone phosphate <=> D-Fructose 1,6-bisphosphate. Reaction R01068 (ALDOA, 121166714, 121169210, ALDOC, 121170501, ALDOB), as in step 4 of reaction sequence 2.
Step 6: D-Fructose 1,6-bisphosphate => D-Fructose 6-phosphate. D-Fructose 1,6-bisphosphate + H2O <=> D-Fructose 6-phosphate + Orthophosphate (R00762, EC 3.1.3.11). Catalysed by fructose-1,6-bisphosphatase I: FBP2 (121161994), FBP1 (121162058).
Step 7: D-Fructose 6-phosphate + D-Glyceraldehyde 3-phosphate <=> D-Erythrose 4-phosphate + D-Xylulose 5-phosphate. Reaction R01067 (TKTL2, TKTL1, TKT), as in step 8 of reaction sequence 1.
Step 8: D-Erythrose 4-phosphate + Glycerone phosphate => Sedoheptulose 1,7-bisphosphate. Sedoheptulose 1,7-bisphosphate <=> Glycerone phosphate + D-Erythrose 4-phosphate (R01829, EC 4.1.2.13). Catalysed by fructose-bisphosphate aldolase, class I: ALDOA, 121166714, 121169210, ALDOC, 121170501, ALDOB.
Step 9: From the product of step 7: D-Erythrose 4-phosphate + D-Fructose 6-phosphate <=> Sedoheptulose 7-phosphate + D-Glyceraldehyde 3-phosphate. Reaction R08575 (TALDO1), as in step 7 of reaction sequence 1.
Step 10: From the product of step 8: Sedoheptulose 1,7-bisphosphate => Sedoheptulose 7-phosphate. Reaction R01845. No gene is listed for this step.
Step 11: Sedoheptulose 7-phosphate + D-Glyceraldehyde 3-phosphate <=> D-Ribose 5-phosphate + D-Xylulose 5-phosphate. Reaction R01641 (TKTL2, TKTL1, TKT), as in step 6 of reaction sequence 1.
Step 12: D-Ribose 5-phosphate <=> D-Ribulose 5-phosphate. Reaction R01056 (RPIA, 121168136), as in step 5 of reaction sequence 1.
Step 13: From the product of step 11: D-Xylulose 5-phosphate <=> D-Ribulose 5-phosphate. Reaction R01529 (RPE), as in step 4 of reaction sequence 1.
Step 14: D-Ribulose 5-phosphate => D-Ribulose 1,5-bisphosphate. Reaction R01523. No gene is listed for this step.

Reaction sequence 7 (genes listed for only part of it):
Step 1: D-Ribulose 1,5-bisphosphate => 2-Phosphoglycolate + 3-Phospho-D-glycerate. Reaction R03140. No gene is listed for this step.
Step 2: 2-Phosphoglycolate => Glycolate. 2-Phosphoglycolate + H2O <=> Glycolate + Orthophosphate (R01334, EC 3.1.3.18). Catalysed by phosphoglycolate phosphatase: 121151757.
Step 3: Glycolate + Oxygen <=> Glyoxylate + Hydrogen peroxide (R00475, EC 1.1.3.15). Catalysed by (S)-2-hydroxy-acid oxidase: HAO1 (121157175), 121166477, HAO2 (121168777).
Step 4: Hydrogen peroxide => Oxygen. 2 Hydrogen peroxide <=> Oxygen + 2 H2O (R00009, EC 1.11.1.6). Catalysed by catalase: CAT (121156414).
Step 5: From the product of step 3: Glyoxylate + L-Glutamate => 2-Oxoglutarate + Glycine. Glycine + 2-Oxoglutarate <=> Glyoxylate + L-Glutamate (R00372, EC 2.6.1.44). Catalysed by alanine-glyoxylate transaminase / (R)-3-amino-2-methylpropionate-pyruvate transaminase: AGXT2 (121154636); alanine-glyoxylate transaminase / serine-glyoxylate transaminase / serine-pyruvate transaminase: AGXT (121151231).
* Alternative to step 5: Glyoxylate => Glycine. L-Alanine + Glyoxylate <=> Pyruvate + Glycine (R00369, EC 2.6.1.44). Catalysed by alanine-glyoxylate transaminase / (R)-3-amino-2-methylpropionate-pyruvate transaminase: AGXT2; alanine-glyoxylate transaminase / serine-glyoxylate transaminase / serine-pyruvate transaminase: AGXT.
Step 6: Glycine => L-Serine. 5,10-Methylenetetrahydrofolate + Glycine + H2O <=> Tetrahydrofolate + L-Serine (R00945, EC 2.1.2.1). Catalysed by glycine hydroxymethyltransferase: SHMT1 (121152442), SHMT2 (121158497).
Step 7: L-Serine + Glyoxylate <=> Hydroxypyruvate + Glycine (R00588, EC 2.6.1.45). Catalysed by alanine-glyoxylate transaminase / serine-glyoxylate transaminase / serine-pyruvate transaminase: AGXT.
Step 8: Hydroxypyruvate => D-Glycerate. Reaction R01388 or R01392. No gene is listed for this step.
Step 9: D-Glycerate => 3-Phospho-D-glycerate. Reaction R01514. No gene is listed for this step.
Step 10: From the product of step 7: Glycine => Ammonia. Reaction R01221 (GLDC, DLD, AMT, GCSH), as in step 4 of reaction sequence 4.

Reaction sequence 8 (genes listed for only part of it):
Step 1: Propanoyl-CoA => Propenoyl-CoA. Electron-transferring flavoprotein + Propanoyl-CoA <=> Reduced electron-transferring flavoprotein + Propenoyl-CoA (R04432, EC 1.3.8.1). Catalysed by butyryl-CoA dehydrogenase: ACADS (121172054). Alternatively: Propanoyl-CoA + Oxygen <=> Propenoyl-CoA + Hydrogen peroxide (R12356, EC 1.3.3.6). Catalysed by acyl-CoA oxidase: ACOX3 (121146652), ACOX1 (121162555).
Step 2: Propenoyl-CoA => 3-Hydroxypropionyl-CoA. 3-Hydroxypropionyl-CoA <=> Propenoyl-CoA + H2O (R03045, EC 4.2.1.17). Catalysed by enoyl-CoA hydratase: ECHS1 (121164038).
Step 3: 3-Hydroxypropionyl-CoA => 3-Hydroxypropanoate. 3-Hydroxypropanoate + CoA <=> 3-Hydroxypropionyl-CoA + H2O (R03158, EC 3.1.2.4). Catalysed by 3-hydroxyisobutyryl-CoA hydrolase: HIBCH (121150727).
Step 4: 3-Hydroxypropanoate => 3-Oxopropanoate. Reaction R01608. No gene is listed for this step.
Step 5: 3-Oxopropanoate => Acetyl-CoA. 3-Oxopropanoate + CoA + NAD+ <=> Acetyl-CoA + CO2 + NADH + H+ (R00705, EC 1.2.1.18, 1.2.1.27). Catalysed by malonate-semialdehyde dehydrogenase (acetylating) / methylmalonate-semialdehyde dehydrogenase: ALDH6A1 (121152972). Alternatively: 3-Oxopropanoate + CoA + NADP+ <=> Acetyl-CoA + CO2 + NADPH + H+ (R00706, EC 1.2.1.18). Catalysed by malonate-semialdehyde dehydrogenase (acetylating) / methylmalonate-semialdehyde dehydrogenase: ALDH6A1.

Reaction sequence 9 (genes listed for only part of it):
Step 1: Phosphoenolpyruvate => Oxaloacetate. Reaction R00345. No gene is listed for this step.
Step 2: Oxaloacetate <=> L-Aspartate. L-Aspartate + 2-Oxoglutarate <=> Oxaloacetate + L-Glutamate (R00355, EC 2.6.1.1). Catalysed by aspartate aminotransferase, cytoplasmic: GOT1L1 (121149929), GOT1 (121164255); aspartate aminotransferase, mitochondrial: GOT2 (121158038).
Step 3: L-Aspartate <=> Oxaloacetate. Reaction R00355 (GOT1L1, GOT1, GOT2), as in step 2 of reaction sequence 9.
Step 4: Oxaloacetate <=> (S)-Malate. Reaction R00342 (MDH1), as in step 10 of reaction sequence 3.
Step 5: (S)-Malate <=> Pyruvate. (S)-Malate + NAD+ <=> Pyruvate + CO2 + NADH + H+ (R00214, EC 1.1.1.38). Catalysed by malate dehydrogenase (oxaloacetate-decarboxylating): ME2 (121159682).
Step 6: Pyruvate <=> L-Alanine. L-Alanine + 2-Oxoglutarate <=> Pyruvate + L-Glutamate (R00258, EC 2.6.1.2). Catalysed by alanine transaminase: GPT2 (121158110), GPT (121163844), 121167763.
Step 7: L-Alanine <=> Pyruvate. Reaction R00258 (GPT2, GPT, 121167763), as in step 6 of reaction sequence 9.
Step 8: Pyruvate => Phosphoenolpyruvate. Reaction R00206. No gene is listed for this step.

Reaction sequence 10 (genes listed for only part of it):
Step 1: Propanoyl-CoA => (S)-Methylmalonyl-CoA. ATP + Propanoyl-CoA + HCO3- <=> ADP + Orthophosphate + (S)-Methylmalonyl-CoA (R01859, EC 6.4.1.3). Catalysed by propionyl-CoA carboxylase alpha subunit: PCCA (121163594); propionyl-CoA carboxylase beta subunit: PCCB (121172524).
Step 2: (S)-Methylmalonyl-CoA => (R)-Methylmalonyl-CoA. Reaction R02765. No gene is listed for this step.
Step 3: (R)-Methylmalonyl-CoA <=> Succinyl-CoA (R00833, EC 5.4.99.2). Catalysed by methylmalonyl-CoA mutase: MMUT (121158642).

Further reactions:
* Crotonoyl-CoA <=> (S)-3-Hydroxybutanoyl-CoA. (S)-3-Hydroxybutanoyl-CoA <=> Crotonoyl-CoA + H2O (R03026, EC 4.2.1.17). Catalysed by enoyl-CoA hydratase: ECHS1.
* Acetoacetyl-CoA <=> Acetyl-CoA. 2 Acetyl-CoA <=> CoA + Acetoacetyl-CoA (R00238, EC 2.3.1.9). Catalysed by acetyl-CoA C-acetyltransferase: ACAT2 (121146006), ACAT1 (121154087).
* Pyruvate => Oxaloacetate. ATP + Pyruvate + HCO3- <=> ADP + Orthophosphate + Oxaloacetate (R00344, EC 6.4.1.1). Catalysed by pyruvate carboxylase: PC (121150192).
* D-Glycerate => 2-Phospho-D-glycerate. D-Glycerate + ATP <=> 2-Phospho-D-glycerate + ADP (R08572, EC 2.7.1.165). Catalysed by glycerate 2-kinase: GLYCTK (121165758).
* Acetate => Acetyl-CoA. ATP + Acetate + CoA <=> AMP + Diphosphate + Acetyl-CoA (R00235, EC 6.2.1.1). Catalysed by acetyl-CoA synthetase: ACSS1 (121157049), ACSS2 (121157388).
* Glycerone => Glycerone phosphate. ATP + Glycerone <=> ADP + Glycerone phosphate (R01011, EC 2.7.1.29). Catalysed by triose/dihydroxyacetone kinase / FAD-AMP lyase (cyclizing): TKFC (121157662).
* (S)-Malate <=> Pyruvate + CO2. (S)-Malate + NADP+ <=> Pyruvate + CO2 + NADPH + H+ (R00216, EC 1.1.1.40). Catalysed by malate dehydrogenase (oxaloacetate-decarboxylating)(NADP+): ME3 (121145341), ME1 (121158736).
* 2-Oxoglutarate <=> L-Glutamate. L-Glutamate + NADP+ + H2O <=> 2-Oxoglutarate + Ammonia + NADPH + H+ (R00248, EC 1.4.1.3). Catalysed by glutamate dehydrogenase (NAD(P)+): GLUD1 (121149844).
* Pyruvate => Acetyl-CoA. Pyruvate + CoA + NAD+ <=> Acetyl-CoA + CO2 + NADH + H+ (R00209, EC 1.2.1.104). Catalysed by pyruvate dehydrogenase E1 component subunit alpha: PDHA2 (121147328), PDHA1 (121167981); pyruvate dehydrogenase E1 component subunit beta: PDHB (121165810); dihydrolipoyl dehydrogenase: DLD; pyruvate dehydrogenase E2 component (dihydrolipoyllysine-residue acetyltransferase): DLAT (121154112).
* Butanoyl-CoA => Crotonoyl-CoA. Butanoyl-CoA + FAD <=> FADH2 + Crotonoyl-CoA (R01175, EC 1.3.3.6, 1.3.8.1). Catalysed by acyl-CoA oxidase: ACOX3, ACOX1; butyryl-CoA dehydrogenase: ACADS.
* 2-Oxoglutarate => Succinyl-CoA. 2-Oxoglutarate + CoA + NAD+ <=> Succinyl-CoA + CO2 + NADH + H+ (R08549, EC 1.2.1.105). Catalysed by 2-oxoglutarate dehydrogenase E1 component: OGDH, OGDHL; dihydrolipoyl dehydrogenase: DLD; 2-oxoglutarate dehydrogenase E2 component (dihydrolipoamide succinyltransferase): DLST.
* alpha-D-Glucose 6-phosphate <=> beta-D-Fructose 6-phosphate (R02740, EC 5.3.1.9). Catalysed by glucose-6-phosphate isomerase: GPI.
* L-Serine => Ammonia + Pyruvate. L-Serine <=> Pyruvate + Ammonia (R00220, EC 4.3.1.17, 4.3.1.19). Catalysed by L-serine/L-threonine ammonia-lyase: SDSL (121160777), SDS (121160778).
* Ammonia => Carbamoyl phosphate. 2 ATP + Ammonia + CO2 + H2O <=> 2 ADP + Orthophosphate + Carbamoyl phosphate (R00149, EC 6.3.4.16). Catalysed by carbamoyl-phosphate synthase (ammonia): CPS1 (121159448).
* D-Gluconic acid => 6-Phospho-D-gluconate. ATP + D-Gluconic acid <=> ADP + 6-Phospho-D-gluconate (R01737, EC 2.7.1.12). Catalysed by gluconokinase: IDNK (121144885).
* Formaldehyde => Formate. S-Formylglutathione + H2O <=> Formate + Glutathione (R00527, EC 3.1.2.12). Catalysed by S-formylglutathione hydrolase: ESD (121163693).
* Formaldehyde => Formate. S-(Hydroxymethyl)glutathione + NAD+ <=> S-Formylglutathione + NADH + H+ (R06983, EC 1.1.1.284). Catalysed by S-(hydroxymethyl)glutathione dehydrogenase / alcohol dehydrogenase: ADH5 (121147173).
* D-Glucono-1,5-lactone => D-Gluconic acid. D-Glucono-1,5-lactone + H2O <=> D-Gluconic acid (R01519, EC 3.1.1.17). Catalysed by gluconolactonase: 121166720, RGN (121169037).

The pathway described above: Carbon metabolism - Ochotona curzoniae (black-lipped pika)
KEGG pathway ocz01200
Class: Pathway map

Carbon metabolism is the most basic aspect of life. This map presents an overall view of central carbon metabolism, where the number of carbons is shown for each compound denoted by a circle, excluding a cofactor (CoA, CoM, THF, or THMPT) that is replaced by an asterisk. The map contains carbon utilization pathways of glycolysis (map00010), pentose phosphate pathway (map00030), and citrate cycle (map00020), and six known carbon fixation pathways (map00710 and map00720) as well as some pathways of methane metabolism (map00680). The six carbon fixation pathways are: (1) reductive pentose phosphate cycle (Calvin cycle) in plants and cyanobacteria that perform oxygenic photosynthesis, (2) reductive citrate cycle in photosynthetic green sulfur bacteria and some chemolithoautotrophs, (3) 3-hydroxypropionate bi-cycle in photosynthetic green nonsulfur bacteria, two variants of 4-hydroxybutyrate pathways in Crenarchaeota called (4) hydroxypropionate-hydroxybutyrate cycle and (5) dicarboxylate-hydroxybutyrate cycle, and (6) reductive acetyl-CoA pathway in methanogenic bacteria.

Modules complete in this genome:
* Serine biosynthesis, glycerate-3P => serine (M00020)
* Citrate cycle, first carbon oxidation, oxaloacetate => 2-oxoglutarate (M00010)
* Citrate cycle, second carbon oxidation, 2-oxoglutarate => oxaloacetate (M00011)
* Glycolysis, core module involving three-carbon compounds (M00002)
* Pentose phosphate pathway (Pentose phosphate cycle) (M00004)
* Pentose phosphate pathway, oxidative phase, glucose-6P => ribulose-5P (M00006)
* Glycolysis (Embden-Meyerhof pathway), glucose => pyruvate (M00001)
* Pentose phosphate pathway, non-oxidative phase, fructose-6P => ribose-5P (M00007)
* Citrate cycle (TCA cycle, Krebs cycle) (M00009)
* Glycine cleavage system (M00621)
* Pyruvate oxidation, pyruvate => acetyl-CoA (M00307)
